Cardiolipin Biosynthesis CL(10:0/a-13:0/i-14:0/i-15:0) (SMP0179466)

Organism: Homo sapiens
Category: Metabolite Pathway / Metabolic

Summary
Cardiolipin (CL) is an important component of the inner mitochondrial membrane where it constitutes about 20% of the total lipid composition. It is essential for the optimal function of numerous enzymes that are involved in mitochondrial energy metabolism (Wikipedia). Cardiolipin biosynthesis occurs mainly in the mitochondria, but there also exists an alternative synthesis route for CDP-diacylglycerol that takes place in the endoplasmic reticulum. This second route may supplement this pathway. All membrane-localized enzymes are coloured dark green in the image. First, dihydroxyacetone phosphate (or glycerone phosphate) from glycolysis is used by the cytosolic enzyme glycerol-3-phosphate dehydrogenase [NAD(+)] to synthesize sn-glycerol 3-phosphate. Second, the mitochondrial outer membrane enzyme glycerol-3-phosphate acyltransferase esterifies an acyl-group to the sn-1 position of sn-glycerol 3-phosphate to form 1-acyl-sn-glycerol 3-phosphate (lysophosphatidic acid or LPA). Third, the enzyme 1-acyl-sn-glycerol-3-phosphate acyltransferase converts LPA into phosphatidic acid (PA or 1,2-diacyl-sn-glycerol 3-phosphate) by esterifying an acyl-group to the sn-2 position of the glycerol backbone. PA is then transferred to the inner mitochondrial membrane to continue cardiolipin synthesis. Fourth, magnesium-dependent phosphatidate cytidylyltransferase catalyzes the conversion of PA into CDP-diacylglycerol. Fifth, CDP-diacylglycerol--glycerol-3-phosphate 3-phosphatidyltransferase synthesizes phosphatidylglycerophosphate (PGP). Sixth, phosphatidylglycerophosphatase and protein-tyrosine phosphatase dephosphorylates PGP to form phosphatidylglycerol (PG). Last, cardiolipin synthase catalyzes the synthesis of cardiolipin by transferring a phosphatidyl group from a second CDP-diacylglycerol to PG. It requires a divalent metal cation cofactor.

Proteins
Glycerol-3-phosphate dehydrogenase [NAD(+)], cytoplasmic (GPD1, P21695); 1-Acyl-sn-glycerol-3-phosphate acyltransferase epsilon (AGPAT5, Q9NUQ2); Phosphatidate cytidylyltransferase 2 (CDS2, O95674); CDP-diacylglycerol--glycerol-3-phosphate 3-phosphatidyltransferase, mitochondrial (PGS1, Q32NB8); Phosphatidylglycerophosphatase and protein-tyrosine phosphatase 1 (PTPMT1, Q8WUK0); Cardiolipin synthase (CRLS1, Q9UJA2); Glycerol-3-phosphate acyltransferase

Genes in the diagram
GPAM

Metabolites
Anteisotridecanoyl-CoA; CDP-DG(i-14:0/i-15:0); Coenzyme A; Cytidine monophosphate; Cytidine triphosphate; Decanoyl-CoA; Dihydroxyacetone phosphate; Glycerol 3-phosphate; Hydrogen Ion; LysoPA(10:0/0:0); NAD; NADH; PA(10:0/a-13:0); PG(16:0/16:0); Phosphate; Pyrophosphate; Water

Reactions among these elements
1. Dihydroxyacetone phosphate + NADH => Glycerol 3-phosphate + NAD; catalysed by Glycerol-3-phosphate dehydrogenase [NAD(+)], cytoplasmic (GPD1)
2. Decanoyl-CoA + Glycerol 3-phosphate => Coenzyme A + LysoPA(10:0/0:0); catalysed by Glycerol-3-phosphate acyltransferase (GPAM), glycerol-3-phosphate acyltransferase
3. LysoPA(10:0/0:0) + Anteisotridecanoyl-CoA => Coenzyme A + PA(10:0/a-13:0); catalysed by 1-Acyl-sn-glycerol-3-phosphate acyltransferase epsilon

References
PMID 16678169, PMID 21173190, PMID 22409430, PMID 18238778, PMID 16460752, PMID 24549054, PMID 7772607, PMID 14702039, PMID 17974005